One subsystem of Lahtvee2016 - Automatically generated model for S. cerevisiae - osmo400_3 (BioModels MODEL1511100014), a genome-scale metabolic model of Saccharomyces cerevisiae: 6 reactions.

reaction | equation | compartment | EC | gene rule | PMID
Homocysteine S-methyltransferase 1 | S-adenosyl-L-methionine + homocysteine → S-adenosyl-L-homocysteine + L-methionine | cytosol | 2.1.1.10 | - | -
Aspartate aminotransferase, mitochondrial | oxaloacetate + L-glutamate ⇌ L-aspartate + 2-oxoglutarate | mitochondria | 2.6.1.1 | - | -
Putative mitochondrial carnitine O-acetyltransferase | CoA + O-acetylcarnitine → acetyl-CoA + carnitinium | mitochondria | 2.3.1.7 | - | -
Aspartate aminotransferase, cytoplasmic | oxaloacetate + L-glutamate ⇌ L-aspartate + 2-oxoglutarate | cytosol | 2.6.1.1 | - | -
Probable alanine aminotransferase | pyruvate + L-glutamate ⇌ L-alanine + 2-oxoglutarate | cytosol | 2.6.1.2 | - | -
Asparagine synthetase [glutamine-hydrolyzing] 1 | ATP + L-aspartate + L-glutamine + H2O → AMP + L-asparagine + L-glutamate + diphosphate | cytosol | 6.3.5.4 | - | -

Subsystem: Alanine and aspartate metabolism